One subsystem of 460384.0 (lanl/friendlyNets), a genome-scale metabolic model of Enterocloster lavalensis: 19 reactions and 24 genes.
The model file names no subsystems; reactions are grouped by the subsystem or pathway that their identifiers have in BiGG, VMH, KEGG or MetaCyc, so a group may be only a fragment of its pathway.

- Creatinine + H2O + H+ <=> N-Methylhydantoin + NH3 in the cytosol. Creatinine iminohydrolase (EC 3.5.4.1, 3.5.4.21), encoded by SET39408.1 or SEU13087.1.
- H2O + L-Arginine => Citrulline + NH3 in the cytosol. L-Arginine iminohydrolase (EC 3.5.3.6), encoded by SEU21067.1.
- N-Acetyl-L-citrulline + H2O <=> Acetate + Citrulline in the cytosol. N-acetyl-L-citrulline amidohydrolase (EC 3.5.1.16), encoded by SET30408.1 or SET30618.1 or SET72571.1 or SET01015.1 or SEU11424.1.
- H2O + N-Acetylornithine <=> Acetate + Ornithine in the cytosol. N2-Acetyl-L-ornithine amidohydrolase (EC 3.5.1.14, 3.5.1.16), encoded by SET30408.1 or SET30618.1 or SET72571.1 or SET01015.1 or SEU11424.1.
- N-Acetylornithine + L-Glutamate <=> Ornithine + N-Acetyl-L-glutamate in the cytosol. N2-Acetyl-L-ornithine:L-glutamate N-acetyltransferase (EC 2.3.1.35), encoded by SET91918.1.
- Ornithine + H+ => Putrescine + CO2 in the cytosol. L-ornithine carboxy-lyase (putrescine-forming) (EC 4.1.1.17), encoded by SET56342.1.
- Ornithine + Carbamoylphosphate => Phosphate + H+ + Citrulline in the cytosol. Carbamoyl-phosphate:L-ornithine carbamoyltransferase (EC 2.1.3.3), encoded by SEU21072.1 or SET37697.1.
- ATP + N-Acetyl-L-glutamate <=> n-acetylglutamyl-phosphate + ADP in the cytosol. ATP:N-acetyl-L-glutamate 5-phosphotransferase (EC 2.7.2.8), encoded by SET91898.1.
- NADPH + H+ + n-acetylglutamyl-phosphate => NADP + Phosphate + 2-Acetamido-5-oxopentanoate in the cytosol. N-acetyl-L-glutamate-5-semialdehyde:NADP+ 5-oxidoreductase (phosphrylating) (EC 1.2.1.38), encoded by SET91950.1.
- 2-Oxoglutarate + N-Acetylornithine <=> 2-Acetamido-5-oxopentanoate + L-Glutamate in the cytosol. N2-Acetyl-L-ornithine:2-oxoglutarate aminotransferase (EC 2.6.1.11), encoded by SET91885.1.
- L-Glutamate + ATP => L-Glutamyl 5-phosphate + ADP in the cytosol. ATP:L-glutamate 5-phosphotransferase (EC 2.7.2.11), encoded by SET12881.1.
- NADPH + H+ + L-Glutamyl 5-phosphate => L-Glutamate5-semialdehyde + NADP + Phosphate in the cytosol. L-glutamate-5-semialdehyde:NADP+ 5-oxidoreductase (phosphorylating) (EC 1.2.1.41), encoded by SET12804.1.
- L-Glutamate5-semialdehyde => H2O + H+ + 1-Pyrroline-5-carboxylate in the cytosol. L-glutamate 5-semialdehyde dehydratase (spontaneous), no gene assigned.
- NADP + L-Proline <=> 1-Pyrroline-5-carboxylate + NADPH + 2 H+ in the cytosol. L-Proline:NADP+ 5-oxidoreductase (EC 1.5.1.2), encoded by SEU20701.1.
- NAD + L-Proline <=> NADH + 2 H+ + 1-Pyrroline-5-carboxylate in the cytosol. L-Proline:NAD+ 5-oxidoreductase (EC 1.5.1.2), encoded by SEU20701.1.
- Acetyl-CoA + L-Glutamate => N-Acetyl-L-glutamate + CoA + H+ in the cytosol. Acetyl-CoA:L-glutamate N-acetyltransferase (EC 2.3.1.1), encoded by SET86446.1 or SET09564.1 or SET64855.1 or SES98678.1 or SET91918.1.
- L-Arginine + H+ => Agmatine + CO2 in the cytosol. L-arginine carboxy-lyase (agmatine-forming) (EC 4.1.1.19), encoded by SET56342.1.
- 4-Aminobutanal + H2O + NADP => GABA + NADPH + 2 H+ in the cytosol. 4-Aminobutyraldehyde:NAD+ oxidoreductase (EC 1.2.1.3), encoded by SEU04370.1 or SET30279.1.
- H2O + NAD + 4-Aminobutanal => NADH + 2 H+ + GABA in the cytosol. 4-aminobutanal:NAD+ 1-oxidoreductase (EC 1.2.1.-, 1.2.1.19, 1.2.1.3), encoded by SEU04370.1 or SET30279.1.

Genes: SET12881.1, SET86446.1, SET09564.1, SET64855.1, SES98678.1, SET91918.1, SET39408.1, SEU13087.1, SET56342.1, SEU21067.1, SET91885.1, SET91898.1, SEU20701.1, SET30408.1, SET30618.1, SET72571.1, SET01015.1, SEU11424.1, SEU04370.1, SET30279.1, SET12804.1, SET91950.1, SEU21072.1, SET37697.1

Subsystem: Arginine and proline metabolism